Pantothenate and CoA biosynthesis in Lactobacillus jensenii
Subsystem of Lactobacillus jensenii 27-2-CHN (Tjmoutinho/Lactobacillus), a genome-scale metabolic model of Lactobacillus jensenii. It holds 9 reactions and 4 genes.
The model file names no subsystems; reactions are grouped by the subsystem or pathway that their identifiers have in BiGG, VMH, KEGG or MetaCyc, so a group may be only a fragment of its pathway.

1. ATP:pantothenate 4'-phosphotransferase, EC 2.7.1.33
   ATP + PAN ⇌ ADP + H+ + 4-phosphopantothenate  (cytosol)
   Genes: 575606_._3_._peg_._852 or 575606_._3_._peg_._852

2. (R)-4'-Phosphopantothenate:L-cysteine ligase, EC 6.3.2.5
   CTP + L-Cysteine + 4-phosphopantothenate → PPi + CMP + 2 H+ + (R)-4'-Phosphopantothenoyl-L-cysteine  (cytosol)
   Genes: 575606_._3_._peg_._147

3. ATP:pantothenate 4'-phosphotransferase, EC 2.7.1.33
   ATP + N-Pantothenoylcysteine ⇌ ADP + H+ + (R)-4'-Phosphopantothenoyl-L-cysteine  (cytosol)
   Genes: 575606_._3_._peg_._852

4. N-[(R)-4'-Phosphopantothenoyl]-L-cysteine carboxy-lyase, EC 4.1.1.36
   H+ + (R)-4'-Phosphopantothenoyl-L-cysteine → CO2 + Phosphopantetheine  (cytosol)
   Genes: 575606_._3_._peg_._147 and 575606_._3_._peg_._147

5. ATP:pantetheine-4'-phosphate adenylyltransferase, EC 2.7.7.3
   ATP + Phosphopantetheine ⇌ PPi + Dephospho-CoA  (cytosol)
   Genes: 575606_._3_._peg_._689

6. ATP:dephospho-CoA 3'-phosphotransferase, EC 2.7.1.24
   ATP + Dephospho-CoA → ADP + CoA + H+  (cytosol)
   Genes: 575606_._3_._peg_._10

7. ATP:pantothenate 4'-phosphotransferase, EC 2.7.1.33, 2.7.1.34
   ATP + Pantetheine ⇌ ADP + H+ + Phosphopantetheine  (cytosol)
   Genes: 575606_._3_._peg_._852

8. (R)-4'-Phosphopantothenate:L-cysteine ligase, EC 6.3.2.5, 6.3.2.51
   ATP + L-Cysteine + 4-phosphopantothenate → PPi + AMP + 2 H+ + (R)-4'-Phosphopantothenoyl-L-cysteine  (cytosol)
   Genes: 575606_._3_._peg_._147

9. CoA:apo-[acyl-carrier-protein] pantetheinephosphotransferase, EC 2.7.8.-, 2.7.8.7
   CoA + apo-ACP → Adenosine 3-5-bisphosphate + ACP  (cytosol)